One subsystem of Path2Models BMID000000141566, a genome-scale metabolic model of Mycobacterium tuberculosis RGTB327: 4 reactions and 4 genes.
The model assigns no subsystems; reactions are grouped by the KEGG pathway of their KEGG reaction, so a group may be only a fragment of its pathway. Arrows are two-way because the pipeline did not curate directions.

1. D-Ribulose-5-phosphate 3-epimerase, EC 5.1.3.1
   D-xylulose 5-phosphate(2-) <-> D-ribulose 5-phosphate(2-)  (intracellular)
   Genes: MRGA327_08820

2. ATP:D-xylulose 5-phosphotransferase, EC 2.7.1.17
   H(+) + D-xylulose 5-phosphate(2-) + ADP <-> ATP + D-Xylulose  (intracellular)
   Genes: MRGA327_04540

3. UTP:alpha-D-glucose-1-phosphate uridylyltransferase, EC 2.7.7.9
   H(+) + diphosphate(3-) + UDP-D-glucose(2-) <-> H(+) + UTP (3-) + alpha-D-glucose 1-phosphate(2-)  (intracellular)
   Genes: MRGA327_06240

4. UDP-glucose:NAD+ 6-oxidoreductase, EC 1.1.1.22
   H2O + UDP-D-glucose(2-) + 2 NAD(+) <-> 3 H(+) + 2 NADH(2-) + UDP-alpha-D-glucuronate(3-)  (intracellular)
   Genes: MRGA327_02055

Subsystem: Pentose and glucuronate interconversions